AGORA2 Bacillus atrophaeus Detrick 2: Galactose metabolism
Organism: Bacillus atrophaeus Detrick 2
9 reactions and 18 genes.

reaction | equation | compartment | EC | gene rule | PMID
2-dehydro-3-deoxy-6-phosphogalactonate aldolase | 2-Dehydro-3-deoxy-D-galactonate 6-phosphate <=> Glyceraldehyde 3-phosphate + Pyruvate | cytosol | 4.1.2.21 | folB [WP_003328545.1] or WP_003326924.1 or BATRDET2_RS04870 | -
galactose-6-phosphate isomerase | 6-Phospho-D-galactose <=> D-Tagatose 6-phosphate | cytosol | 5.3.1.26 | WP_003325151.1 or BATRDET2_RS06395 | -
UTP-Glucose-1-Phosphate Uridylyltransferase | D-Glucose 1-phosphate + H+ + UTP <=> Diphosphate + UDPglucose | cytosol | 2.7.7.9 | WP_003326693.1 or BATRDET2_RS01200 | -
UDPglucose 4-Epimerase | UDPglucose <=> UDP-D-galactose(2-) | cytosol | 5.1.3.2 | BATRDET2_RS11050 or BATRDET2_RS07015 or WP_003326317.1 or BATRDET2_RS20260 | -
Galactose-1-Phosphate Uridylyltransferase | D-galactopyranose 1-phosphate + H+ + UTP <=> Diphosphate + UDP-D-galactose(2-) | cytosol | 2.7.7.10, 2.7.7.64 | BATRDET2_RS07780 or WP_003326407.1 | -
3-Ketolactose galactohydrolase | 3-Ketolactose + H2O <=> 3-Keto-beta-D-galactose + beta D-glucose | cytosol | - | BATRDET2_RS18395 or WP_003328386.1 | -
b-galactosidase | H2O + Lactose => D-Galactose + D-glucose | cytosol | 3.2.1.23 | (WP_003328386.1 or BATRDET2_RS18395) or (BATRDET2_RS18395 or WP_003328386.1) | -
Galactokinase | ATP + D-Galactose => ADP + D-galactopyranose 1-phosphate + H+ | cytosol | 2.7.1.6 | WP_003326406.1 or BATRDET2_RS07785 | -
1,4-Lactone hydroxyacylhydrolase | 1,4-Lactone + H2O <=> 4-Hydroxyacid + H+ | cytosol | - | pth [WP_003328579.1] | -

Genes: folB, WP_003326924.1, BATRDET2_RS04870, WP_003325151.1, BATRDET2_RS06395, WP_003326406.1, BATRDET2_RS07785, BATRDET2_RS07780, WP_003326407.1, WP_003326693.1, BATRDET2_RS01200, BATRDET2_RS18395, WP_003328386.1, pth, BATRDET2_RS11050, BATRDET2_RS07015, WP_003326317.1, BATRDET2_RS20260